# Cardiolipin Biosynthesis CL(22:6(4Z,7Z,10Z,13Z,16Z,19Z)/18:2(9Z,12Z)/18:2(9Z,12Z)/18:2(9Z,12Z)) (SMP0095675, PW096696)

Organism: Rattus norvegicus
Category: Metabolic

## Description
Cardiolipin (CL) is an important component of the inner mitochondrial membrane where it constitutes about 20% of the total lipid composition. It is essential for the optimal function of numerous enzymes that are involved in mitochondrial energy metabolism (Wikipedia). Cardiolipin biosynthesis occurs mainly in the mitochondria, but there also exists an alternative synthesis route for CDP-diacylglycerol that takes place in the endoplasmic reticulum. This second route may supplement this pathway. All membrane-localized enzymes are coloured dark green in the image. First, dihydroxyacetone phosphate (or glycerone phosphate) from glycolysis is used by the cytosolic enzyme glycerol-3-phosphate dehydrogenase [NAD(+)] to synthesize sn-glycerol 3-phosphate. Second, the mitochondrial outer membrane enzyme glycerol-3-phosphate acyltransferase esterifies an acyl-group to the sn-1 position of sn-glycerol 3-phosphate to form 1-acyl-sn-glycerol 3-phosphate (lysophosphatidic acid or LPA). Third, the enzyme 1-acyl-sn-glycerol-3-phosphate acyltransferase converts LPA into phosphatidic acid (PA or 1,2-diacyl-sn-glycerol 3-phosphate) by esterifying an acyl-group to the sn-2 position of the glycerol backbone. PA is then transferred to the inner mitochondrial membrane to continue cardiolipin synthesis. Fourth, magnesium-dependent phosphatidate cytidylyltransferase catalyzes the conversion of PA into CDP-diacylglycerol. Fifth, CDP-diacylglycerol--glycerol-3-phosphate 3-phosphatidyltransferase synthesizes phosphatidylglycerophosphate (PGP). Sixth, phosphatidylglycerophosphatase and protein-tyrosine phosphatase dephosphorylates PGP to form phosphatidylglycerol (PG). Last, cardiolipin synthase catalyzes the synthesis of cardiolipin by transferring a phosphatidyl group from a second CDP-diacylglycerol to PG. It requires a divalent metal cation cofactor.

## Proteins
Phosphatidate cytidylyltransferase (Cds2, G3V8W2); Phosphatidylglycerophosphatase and protein-tyrosine phosphatase 1 (Ptpmt1, G3V7B6); CDP-diacylglycerol--glycerol-3-phosphate 3-phosphatidyltransferase (Pgs1, D4A5W8); Cardiolipin synthase (CMP-forming) (Crls1, Q5U2V5); Glycerol-3-phosphate dehydrogenase [NAD(+)] (Gpd1l, D3ZAP9); Glycerol-3-phosphate acyltransferase 2, mitochondrial (Gpat2, D3ZI76); 1-acylglycerol-3-phosphate O-acyltransferase 1

## Metabolites
CDP-DG(18:2(9Z,12Z)/18:2(9Z,12Z)); CDP-DG(22:6(4Z,7Z,10Z,13Z,16Z,19Z)/18:2(9Z,12Z)); CL(22:6(4Z,7Z,10Z,13Z,16Z,19Z)/18:2(9Z,12Z)/18:2(9Z,12Z)/18:2(9Z,12Z)); Coenzyme A; Cytidine monophosphate; Cytidine triphosphate; Dihydroxyacetone phosphate; Docosahexaenoyl-CoA; Glycerol 3-phosphate; Hydrogen Ion; LPA(22:6(4Z,7Z,10Z,13Z,16Z,19Z)/0:0); Linoleoyl-CoA; NAD; NADH; PA(22:6(4Z,7Z,10Z,13Z,16Z,19Z)/18:2(9Z,12Z)); PG(22:6(4Z,7Z,10Z,13Z,16Z,19Z)/18:2(9Z,12Z)); PGP(22:6(4Z,7Z,10Z,13Z,16Z,19Z)/18:2(9Z,12Z)); Phosphate; Pyrophosphate; Water

## Steps
1. NADH + Dihydroxyacetone phosphate + Hydrogen Ion => NAD + Glycerol 3-phosphate; catalyst: Glycerol-3-phosphate dehydrogenase [NAD(+)], cytoplasmic (Gpd1l)
2. Docosahexaenoyl-CoA + Glycerol 3-phosphate => Coenzyme A + LPA(22:6(4Z,7Z,10Z,13Z,16Z,19Z)/0:0); catalyst: Glycerol-3-phosphate acyltransferase 2, mitochondrial (Gpat2)
3. Linoleoyl-CoA + LPA(22:6(4Z,7Z,10Z,13Z,16Z,19Z)/0:0) => Coenzyme A + PA(22:6(4Z,7Z,10Z,13Z,16Z,19Z)/18:2(9Z,12Z)); catalyst: 1-acylglycerol-3-phosphate O-acyltransferase 1
4. Transport: PA(22:6(4Z,7Z,10Z,13Z,16Z,19Z)/18:2(9Z,12Z)) [Mitochondrial Outer Membrane] => PA(22:6(4Z,7Z,10Z,13Z,16Z,19Z)/18:2(9Z,12Z)) [Mitochondrial Inner Membrane]
5. Cytidine triphosphate + PA(22:6(4Z,7Z,10Z,13Z,16Z,19Z)/18:2(9Z,12Z)) => CDP-DG(22:6(4Z,7Z,10Z,13Z,16Z,19Z)/18:2(9Z,12Z)) + Pyrophosphate; catalyst: Phosphatidate cytidylyltransferase (Cds2); EC 2.7.7.41
6. CDP-DG(22:6(4Z,7Z,10Z,13Z,16Z,19Z)/18:2(9Z,12Z)) + Glycerol 3-phosphate => Cytidine monophosphate + PGP(22:6(4Z,7Z,10Z,13Z,16Z,19Z)/18:2(9Z,12Z)); catalyst: CDP-diacylglycerol--glycerol-3-phosphate 3-phosphatidyltransferase (Pgs1); EC 2.7.8.5
7. Water + PGP(22:6(4Z,7Z,10Z,13Z,16Z,19Z)/18:2(9Z,12Z)) => Phosphate + PG(22:6(4Z,7Z,10Z,13Z,16Z,19Z)/18:2(9Z,12Z)); catalyst: Phosphatidylglycerophosphatase and protein-tyrosine phosphatase 1 (Ptpmt1)
8. CDP-DG(18:2(9Z,12Z)/18:2(9Z,12Z)) + PG(22:6(4Z,7Z,10Z,13Z,16Z,19Z)/18:2(9Z,12Z)) => Cytidine monophosphate + CL(22:6(4Z,7Z,10Z,13Z,16Z,19Z)/18:2(9Z,12Z)/18:2(9Z,12Z)/18:2(9Z,12Z)); catalyst: Cardiolipin synthase (CMP-forming) (Crls1)

## Linked pathways
Glycolysis via Dihydroxyacetone phosphate